AGORA2 Streptococcus mutans A19: Pyruvate metabolism
Organism: Streptococcus mutans A19
17 reactions and 29 genes.

1. acetate kinase, EC 2.7.2.1
   Acetate + ATP ⇌ Acetyl phosphate + ADP  (cytosol)
   Genes: I6L88_RS00060 [WP_002263443.1] or WP_002263147.1 or SMU58_RS06260 or SMU58_RS09060
   MetaNetX MNXR390

2. phosphotransacetylase, EC 2.3.1.8
   Acetyl-CoA + phosphate ⇌ Acetyl phosphate + CoA  (cytosol)
   Genes: WP_002282531.1 or SMU58_RS07890
   MetaNetX MNXR4502

3. acetoin dehydrogenase, EC 1.1.1.5
   (R)-Acetoin + NAD+ → Diacetyl + H+ + NADH  (cytosol)
   Genes: SMU58_RS00285
   MetaNetX MNXR15024

4. (R)-Acetoin racemase
   (R)-Acetoin ⇌ (S)-Acetoin  (cytosol)
   Genes: WP_002264901.1 or SMU58_RS06525

5. alcohol dehydrogenase (glycerol), EC 1.1.1.1
   D-Glyceraldehyde + H+ + NADH ⇌ Glycerol + NAD+  (cytosol)
   Genes: SMU58_RS07590 or SMU58_RS06110
   MetaNetX MNXR68334

6. S lactate acetaldehyde lyase formate forming
   L-lactate → Acetaldehyde + Formate  (cytosol)
   Genes: SMU58_RS08245

7. acetaldehyde dehydrogenase (acetylating), EC 1.2.1.10
   Acetaldehyde + CoA + NAD+ ⇌ Acetyl-CoA + H+ + NADH  (cytosol)
   Genes: SMU58_RS07590
   MetaNetX MNXR353

8. Acetyl-CoA:carbon-dioxide ligase (ADP-forming), EC 6.4.1.2
   Acetyl-CoA + Carboxybiotin-carboxyl-carrier protein → Holocarboxylase (biotin covalent bound to Lys residue of apoC) + Malonyl-CoA  (cytosol)
   Genes: SMU58_RS01230 and SMU58_RS01225
   MetaNetX MNXR48676

9. L-Lactate dehydrogenase, irreversible
   2 Ferricytochrome c + L-lactate → 2 Ferrocytochrome C + 2 H+ + Pyruvate  (cytosol)
   Genes: I6L88_RS03870 [WP_002262228.1] or SMU58_RS08205

10. 2-aceto-2-hydroxybutanoate synthase, EC 2.2.1.6
   2-Oxobutanoate + H+ + Pyruvate → (S)-2-Aceto-2-hydroxybutanoate + CO2  (cytosol)
   Genes: WP_002282790.1 or I6L88_RS07820 [WP_002262762.1]
   MetaNetX MNXR76182

11. pyruvate formate lyase, EC 2.3.1.54
   CoA + Pyruvate → Acetyl-CoA + Formate  (cytosol)
   Genes: (SMU58_RS00705 or SMU58_RS08695) or (SMU58_RS02565 or SMU58_RS01420)
   MetaNetX MNXR4175

12. L-Lactate dehydrogenase (ubiquinone), EC 1.1.2.3
   L-lactate + Ubiquinone-8 → Pyruvate + Ubiquinol-8  (cytosol)
   Genes: I6L88_RS03870 [WP_002262228.1] or SMU58_RS08205
   MetaNetX MNXR55668

13. L-Lactate dehydrogenase (menaquinone), EC 1.1.2.3
   L-lactate + Menaquinone 8 → Menaquinol 8 + Pyruvate  (cytosol)
   Genes: I6L88_RS03870 [WP_002262228.1] or SMU58_RS08205
   MetaNetX MNXR69304

14. phosphoenolpyruvate carboxylase, reversible, EC 4.1.1.31
   H+ + Oxaloacetate + phosphate ⇌ CO2 + H2O + Phosphoenolpyruvate  (cytosol)
   Genes: ppc [WP_002266077.1] or SMU58_RS06890
   MetaNetX MNXR4381

15. Pyrophosphate:acetate phosphotransferase
   Acetate + Diphosphate → Acetyl phosphate + phosphate  (cytosol)
   Genes: arcC [WP_002262730.1] or SMU58_RS04050
   MetaNetX MNXR8294

16. Hydroxyacylglutathione Hydrolase, EC 3.1.2.6
   H2O + (R)-S-lactoylglutathionate(1-) → Reduced glutathione + H+ + D-lactate  (cytosol)
   Genes: SMU58_RS00280
   Rhea 25248; KEGG R01736; MetaNetX MNXR100353

17. Lactoylglutathione Lyase, EC 4.4.1.5
   Reduced glutathione + methylglyoxal → (R)-S-lactoylglutathionate(1-)  (cytosol)
   Genes: WP_002264964.1 or SMU58_RS05925
   Rhea 19072; KEGG R02530; MetaNetX MNXR100355